One subsystem of Rpom_02 (C-CoMP-STC/rpom-fba), a genome-scale metabolic model of an organism or community that the file does not name: 3 reactions.
The model file names no subsystems; reactions are grouped by the subsystem or pathway that their identifiers have in BiGG, VMH, KEGG or MetaCyc, so a group may be only a fragment of its pathway.

1. 5,6-Dihydrothymine:NADP+ oxidoreductase, EC 1.3.1.2
   NADPH + H+ + thymine => 5,6-dihydrothymine + NADP+  (cytosol)

2. 5,6-Dihydrothymine amidohydrolase, EC 3.5.2.2
   5,6-dihydrothymine + H2O => 3-(carbamoylamino)-2-methylpropanoate + H+  (cytosol)

3. 3-Ureidoisobutyrate amidohydrolase, EC 3.5.1.6
   3-(carbamoylamino)-2-methylpropanoate + 2 H+ + H2O => ammonium + CO2 + (R)-3-amino-2-methylpropanoate  (cytosol)

Subsystem: thymine degradation